BiGGr 562_58145: Arginine and Proline Metabolism
Organism: Escherichia coli (genome 562.58145)
39 reactions and 40 genes.
The model file names no subsystems; reactions are grouped by the subsystem or pathway that their identifiers have in BiGG, VMH, KEGG or MetaCyc, so a group may be only a fragment of its pathway.

- N(2)-acetyl-L-ornithine + water => acetate + L-ornithinium(1+) in the cytosol. acetylornithine deacetylase (EC 3.5.1.14, 3.5.1.16), encoded by AMKPPNLM_04552. Rhea 15941.
- carbamoyl phosphate(2-) + L-ornithinium(1+) <=> L-citrulline + hydron + hydrogenphosphate in the cytosol. ornithine carbamoyltransferase, encoded by AMKPPNLM_04114 or AMKPPNLM_04114. Rhea 19513.
- L-aspartate(1-) + ATP(4-) + L-citrulline => adenosine 5'-monophosphate(2-) + (N(omega)-L-arginino)succinate(1-) + hydron + diphosphate(3-) in the cytosol. argininosuccinate synthase (EC 6.3.4.5), encoded by AMKPPNLM_00582. Rhea 10932.
- (N(omega)-L-arginino)succinate(1-) <=> L-argininium(1+) + fumarate(2-) in the cytosol. argininosuccinate lyase (EC 4.3.2.1), encoded by AMKPPNLM_04549. Rhea 24020.
- L-argininium(1+) + hydron => agmatinium(2+) + carbon dioxide in the cytosol. arginine decarboxylase (EC 4.1.1.19), encoded by AMKPPNLM_04304. Rhea 17641.
- agmatinium(2+) + water => 1,4-butanediammonium + carbamimidic acid in the cytosol. agmatinase (EC 3.5.3.11), encoded by AMKPPNLM_00867. Rhea 13929.
- 2-oxoglutarate(2-) + 1,4-butanediammonium => 4-ammoniobutanal + L-glutamate(1-) in the cytosol. Putrescine Transaminase (EC 2.6.1.29, 2.6.1.82), encoded by AMKPPNLM_00682. Rhea 23816.
- 4-ammoniobutanal + water + NAD(1-) => gamma-aminobutyric acid + 2 hydron + NADH(2-) in the cytosol. Aminobutyraldehyde dehydrogenase (EC 1.2.1.-, 1.2.1.19, 1.2.1.3), encoded by AMKPPNLM_02439. Rhea 19105.
- gamma-aminobutyric acid + 2-oxoglutarate(2-) => L-glutamate(1-) + 4-oxobutanoate in the cytosol. 4-aminobutyrate transaminase (EC 2.6.1.19), encoded by AMKPPNLM_01218 or AMKPPNLM_02527. Rhea 23352.
- N(2)-acetyl-L-ornithine + 2-oxoglutarate(2-) <=> 2-acetamido-5-oxopentanoate + L-glutamate(1-) in the cytosol. acetylornithine transaminase (EC 2.6.1.11), encoded by AMKPPNLM_02107 or AMKPPNLM_00405 or AMKPPNLM_01218 or AMKPPNLM_02527. Rhea 18049.
- 2-acetamido-5-oxopentanoate + NADP(3-) + hydrogenphosphate <=> N-acetyl-L-gamma-glutamyl phosphate(3-) + hydron + NADPH(4-) in the cytosol. N-acetyl-g-glutamyl-phosphate reductase (EC 1.2.1.38), encoded by AMKPPNLM_04551. Rhea 21588.
- L-gamma-glutamyl phosphate(2-) + hydron + NADPH(4-) => L-glutamic 5-semialdehyde zwitterion + NADP(3-) + hydrogenphosphate in the cytosol. glutamate-5-semialdehyde dehydrogenase (EC 1.2.1.41), encoded by AMKPPNLM_03675. Rhea 19541.
- L-glutamic 5-semialdehyde zwitterion => water + hydron + (S)-1-pyrroline-5-carboxylate in the cytosol. L-glutamate 5-semialdehyde dehydratase (spontaneous), spontaneous (no gene). Rhea 28234.
- (S)-S-adenosyl-L-methionine + hydron => S-adenosylmethioninaminium + carbon dioxide in the cytosol. adenosylmethionine decarboxylase (EC 4.1.1.50), encoded by AMKPPNLM_03821.
- S-adenosylmethioninaminium + 1,4-butanediammonium => 5'-S-methyl-5'-thioadenosine + hydron + spermidine(3+) in the cytosol. spermidine synthase (EC 2.5.1.16), encoded by AMKPPNLM_03820. Rhea 12721.
- 5'-S-methyl-5'-thioadenosine + water => S-methyl-5-thio-D-ribofuranose + adenine in the cytosol. methylthioadenosine nucleosidase (EC 3.2.2.16, 3.2.2.9), encoded by AMKPPNLM_03781. Rhea 13617.
- 2 hydron + NADPH(4-) + (S)-1-pyrroline-5-carboxylate => NADP(3-) + L-proline in the cytosol. pyrroline-5-carboxylate reductase (EC 1.5.1.2), encoded by AMKPPNLM_03576. Rhea 14109.
- water + NADP(3-) + 4-oxobutanoate => 2 hydron + NADPH(4-) + succinate(2-) in the cytosol. succinate-semialdehyde dehydrogenase (NADP) (EC 1.2.1.16, 1.2.1.79), encoded by AMKPPNLM_02351 or AMKPPNLM_01219. Rhea 13213.
- 2 water + 2 hydron + N(2)-(3-carboxylatopropionyl)-L-arginine(1-) => carbon dioxide + 2 ammonium + N(2)-succinyl-L-ornithinate(1-) in the cytosol. Succinylarginine dihydrolase (EC 3.5.3.23), encoded by AMKPPNLM_02110. Rhea 19533.
- 2-oxoglutarate(2-) + N(2)-succinyl-L-ornithinate(1-) => L-glutamate(1-) + N-succinyl-L-glutamic 5-semialdehyde(2-) in the cytosol. Succinylornithine transaminase (EC 2.6.1.81), encoded by AMKPPNLM_02107. Rhea 16953.
- ATP(4-) + L-glutamate(1-) => ADP(3-) + L-gamma-glutamyl phosphate(2-) in the cytosol. glutamate 5-kinase (EC 2.7.2.11), encoded by AMKPPNLM_03676. Rhea 14877.
- acetyl-CoA(4-) + L-glutamate(1-) => N-acetyl-L-glutamate(2-) + coenzyme A(4-) + hydron in the cytosol. N-acetylglutamate synthase (EC 2.3.1.1), encoded by AMKPPNLM_01054. Rhea 24292.
- N-acetyl-L-glutamate(2-) + ATP(4-) => N-acetyl-L-gamma-glutamyl phosphate(3-) + ADP(3-) in the cytosol. acetylglutamate kinase (EC 2.7.2.8), encoded by AMKPPNLM_04550. Rhea 14629.
- hydron + L-ornithinium(1+) => carbon dioxide + 1,4-butanediammonium in the cytosol. Ornithine Decarboxylase (EC 4.1.1.17), encoded by AMKPPNLM_00896 or AMKPPNLM_03298. Rhea 22964.
- hydron + NADH(2-) + 4-oxobutanoate <=> Gamma-hydroxybutyrate + NAD(1-) in the cytosol. Gamma-hydroxybutyrate dehydrogenase (NADH), encoded by AMKPPNLM_04637.
- water + NAD(1-) + 4-oxobutanoate => 2 hydron + NADH(2-) + succinate(2-) in the cytosol. succinate-semialdehyde dehydrogenase (NAD) (EC 1.2.1.16, 1.2.1.24), encoded by AMKPPNLM_02351. Rhea 13217.
- 2 water + NAD(1-) + (S)-1-pyrroline-5-carboxylate => L-glutamate(1-) + hydron + NADH(2-) in the cytosol. 1-pyrroline-5-carboxylate dehydrogenase (EC 1.2.1.88, 1.5.1.12), encoded by AMKPPNLM_02918. Rhea 16417.
- water + NAD(1-) + N-succinyl-L-glutamic 5-semialdehyde(2-) => 2 hydron + NADH(2-) + N-(3-carboxylatopropanoyl)-L-glutamate(3-) in the cytosol. Succinylglutamic semialdehyde dehydrogenase (EC 1.2.1.71), encoded by AMKPPNLM_02109. Rhea 10812.
- water + N-(3-carboxylatopropanoyl)-L-glutamate(3-) => L-glutamate(1-) + succinate(2-) in the cytosol. Succinylglutamate desuccinylase (EC 3.5.1.96), encoded by AMKPPNLM_02111. Rhea 15169.
- L-proline + ubiquinone-8 => hydron + (S)-1-pyrroline-5-carboxylate + ubiquinol-8 in the cytosol. Proline dehydrogenase (q8), encoded by AMKPPNLM_02918.
- ATP(4-) + glutathionate(1-) + spermidine(3+) => ADP(3-) + glutathionylspermidinium(2+) + hydron + hydrogenphosphate in the cytosol. Glutathionylspermidine synthetase (EC 6.3.1.8, 6.3.1.9), encoded by AMKPPNLM_00773. Rhea 21272.
- glutathionylspermidinium(2+) + water => glutathionate(1-) + spermidine(3+) in the cytosol. Glutathionylspermidine amidase (EC 3.5.1.-, 3.5.1.78), encoded by AMKPPNLM_00773. Rhea 17173.
- acetyl-CoA(4-) + spermidine(3+) => N(1)-acetylspermidinium(2+) + coenzyme A(4-) + hydron in the cytosol. Spermidine acetyltransferase (EC 2.3.1.57), encoded by AMKPPNLM_02272. Rhea 28150.
- acetyl-CoA(4-) + spermidine(3+) => coenzyme A(4-) + hydron + N(8)-acetylspermidinium(2+) in the cytosol. Spermidine acetyltransferase (N8) (EC 2.3.1.57, 2.6.1.29), encoded by AMKPPNLM_02272. Rhea 28270.
- cadaverine(2+) + S-adenosylmethioninaminium => 5'-S-methyl-5'-thioadenosine + hydron + aminopropylcadaverine(3+) in the cytosol. aminopropylcadaverine synthase (EC 2.5.1, 2.5.1.16), encoded by AMKPPNLM_03820. Rhea 33387.
- L-argininium(1+) + succinyl-CoA(5-) => coenzyme A(4-) + hydron + N(2)-(3-carboxylatopropionyl)-L-arginine(1-) in the cytosol. Arginine succinyltransferase (EC 2.3.1.109), encoded by AMKPPNLM_02108. Rhea 15185.
- 2 ATP(4-) + L-glutamine + hydrogencarbonate + water => 2 ADP(3-) + carbamoyl phosphate(2-) + L-glutamate(1-) + 2 hydron + hydrogenphosphate in the cytosol. carbamoyl-phosphate synthase (glutamine-hydrolysing) (EC 6.3.5.5), encoded by AMKPPNLM_03907 and AMKPPNLM_03906. Rhea 18633.
- L-argininium(1+) + hydron => agmatinium(2+) + carbon dioxide in the periplasm. arginine decarboxylase (EC 4.1.1.19), encoded by AMKPPNLM_00869. Rhea 17641.
- water + L-prolinylglycine zwitterion => glycine + L-proline in the cytosol. aminopeptidase (pro-gly), encoded by AMKPPNLM_01325 or AMKPPNLM_02992 or AMKPPNLM_04108 or AMKPPNLM_03681. Rhea 28799.

Genes: AMKPPNLM_03675, AMKPPNLM_00682, AMKPPNLM_01218, AMKPPNLM_02527, AMKPPNLM_02351, AMKPPNLM_03821, AMKPPNLM_00867, AMKPPNLM_04304, AMKPPNLM_00582, AMKPPNLM_04551, AMKPPNLM_03820, AMKPPNLM_04552, AMKPPNLM_02108, AMKPPNLM_02111, AMKPPNLM_00773, AMKPPNLM_02918, AMKPPNLM_02272, AMKPPNLM_03576, AMKPPNLM_04114, AMKPPNLM_02107, AMKPPNLM_02109, AMKPPNLM_00405, AMKPPNLM_04549, AMKPPNLM_03907, AMKPPNLM_03906, AMKPPNLM_03676, AMKPPNLM_01219, AMKPPNLM_00869, AMKPPNLM_04550, AMKPPNLM_02110, AMKPPNLM_02439, AMKPPNLM_03781, AMKPPNLM_01054, AMKPPNLM_00896, AMKPPNLM_03298, AMKPPNLM_01325, AMKPPNLM_02992, AMKPPNLM_04108, AMKPPNLM_03681, AMKPPNLM_04637